One subsystem of AGORA2 Clostridium botulinum A2 str Kyoto, a genome-scale metabolic model of Clostridium botulinum A2 str Kyoto, version 2.01: 180 reactions and 170 genes (part 2 of 2).

reaction | equation | compartment | EC | gene rule | PMID
glycine reversible transport via sodium symport | Glycine [extracellular space] + Sodium [extracellular space] <-> Glycine [cytosol] + Sodium [cytosol] | several | - | CLM_RS13575 or CLM_RS13580 or CLM_RS05930 or CLM_RS15560 or CLM_RS06860 or CLM_RS05925 | -
H2O Transport via Diffusion | H2O [extracellular space] <-> H2O [cytosol] | several | - | - | -
hydrogen transport | Hydrogen [cytosol] <-> Hydrogen [extracellular space] | several | - | - | -
Heme transport via ABC system | ATP [cytosol] + H2O [cytosol] + Protoheme [extracellular space] -> ADP [cytosol] + H+ [cytosol] + Protoheme [cytosol] + phosphate [cytosol] | several | 3.6.3.41 | - | -
hexanesulfonate transport via ABC system | ATP [cytosol] + H2O [cytosol] + hexanesulfonate [extracellular space] -> ADP [cytosol] + H+ [cytosol] + hexanesulfonate [cytosol] + phosphate [cytosol] | several | - | unknown gene and CLM_RS07305 and CLM_RS17355 | -
Mercury (Hg+2) ABC transporter | ATP [cytosol] + H2O [cytosol] + Hg2+ [cytosol] -> ADP [cytosol] + H+ [cytosol] + Hg2+ [extracellular space] + phosphate [cytosol] | several | - | CLM_RS10945 or CLM_RS06905 or CLM_RS06915 | -
L-histidine reversible transport via proton symport | H+ [extracellular space] + L-histidine [extracellular space] <-> H+ [cytosol] + L-histidine [cytosol] | several | - | - | -
Hydroxymethylpyrimidine transport via ABC | 4-Amino-5-hydroxymethyl-2-methylpyrimidine [extracellular space] + ATP [cytosol] + H2O [cytosol] -> 4-Amino-5-hydroxymethyl-2-methylpyrimidine [cytosol] + ADP [cytosol] + H+ [cytosol] + phosphate [cytosol] | several | - | 536232.3.2061_28.peg or 536232.3.2062_29.peg or 536232.3.2063_26.peg | -
hydroxyphenylacetate transport in via proton symporter | 4-hydroxyphenylacetate [extracellular space] + H+ [extracellular space] <-> 4-hydroxyphenylacetate [cytosol] + H+ [cytosol] | several | - | - | -
Hypoxanthine Transport | Hypoxanthine [extracellular space] <-> Hypoxanthine [cytosol] | several | - | CLM_RS15555 or CLM_RS17105 | -
L-isoleucine transport via ABC system | ATP [cytosol] + H2O [cytosol] + L-isoleucine [extracellular space] -> ADP [cytosol] + H+ [cytosol] + L-isoleucine [cytosol] + phosphate [cytosol] | several | - | 536232.3.469_22.peg or 536232.3.470_23.peg or 536232.3.471_26.peg or 536232.3.472_25.peg or 536232.3.473_24.peg | -
L-isoleucine reversible transport via proton symport | H+ [extracellular space] + L-isoleucine [extracellular space] <-> H+ [cytosol] + L-isoleucine [cytosol] | several | - | CLM_RS11345 or CLM_RS17650 or CLM_RS04445 or CLM_RS04450 or CLM_RS17605 | -
Transport of L-Isoleucine  via Sodium Symport | L-isoleucine [extracellular space] + Sodium [extracellular space] -> L-isoleucine [cytosol] + Sodium [cytosol] | several | - | 536232.3.866_27.peg | -
Indole-3-acetate transport in via proton symport reversible | H+ [extracellular space] + indole-3-acetate [extracellular space] <-> H+ [cytosol] + indole-3-acetate [cytosol] | several | - | - | -
Indole transport via proton symport, reversible | H+ [extracellular space] + Indole [extracellular space] <-> H+ [cytosol] + Indole [cytosol] | several | - | - | -
Indole-3-pyruvate decarboxylase | H+ + Indolepyruvate <-> CO2 + indol-3-ylacetaldehyde | cytosol | 4.1.1.43, 4.1.1.74 | CLM_RS01365 | -
isethionate transport via ABC system | ATP [cytosol] + H2O [cytosol] + Isethionic acid [extracellular space] -> ADP [cytosol] + H+ [cytosol] + Isethionic acid [cytosol] + phosphate [cytosol] | several | - | unknown gene and CLM_RS17355 and CLM_RS07305 | -
Isobutyrate transport via proton symport | H+ [extracellular space] + Isobutyrate, 2-Methylpropanoate [extracellular space] <-> H+ [cytosol] + Isobutyrate, 2-Methylpropanoate [cytosol] | several | - | - | -
Isocaproate transport via proton symport | H+ [extracellular space] + Isocaproate [extracellular space] <-> H+ [cytosol] + Isocaproate [cytosol] | several | - | - | -
Isovalerate transport via proton symport | H+ [extracellular space] + Isovalerate, 3-Methylbutanoate [extracellular space] <-> H+ [cytosol] + Isovalerate, 3-Methylbutanoate [cytosol] | several | - | - | -
L-cysteate transport via ABC system | L-cysteate(1-) [extracellular space] + ATP [cytosol] + H2O [cytosol] -> L-cysteate(1-) [cytosol] + ADP [cytosol] + H+ [cytosol] + phosphate [cytosol] | several | - | unknown gene and CLM_RS17355 and CLM_RS07305 | -
L-leucine transport via ABC system | ATP [cytosol] + H2O [cytosol] + L-leucine [extracellular space] -> ADP [cytosol] + H+ [cytosol] + L-leucine [cytosol] + phosphate [cytosol] | several | - | 536232.3.469_22.peg or 536232.3.470_23.peg or 536232.3.471_26.peg or 536232.3.472_25.peg or 536232.3.473_24.peg | -
L-leucine reversible transport via proton symport | H+ [extracellular space] + L-leucine [extracellular space] <-> H+ [cytosol] + L-leucine [cytosol] | several | - | CLM_RS17605 or CLM_RS04445 or CLM_RS04450 or CLM_RS17650 or CLM_RS11345 | -
Transport of L-Leucine via Sodium Symport | L-leucine [extracellular space] + Sodium [extracellular space] -> L-leucine [cytosol] + Sodium [cytosol] | several | - | 536232.3.866_27.peg | -
L-Lactate Reversible Transport via Proton Symport | H+ [extracellular space] + L-lactate [extracellular space] <-> H+ [cytosol] + L-lactate [cytosol] | several | - | CLM_RS05425 | -
Valerate Transport via Proton Symport, Reversible | Valeric Acid [extracellular space] + H+ [extracellular space] <-> Valeric Acid [cytosol] + H+ [cytosol] | several | - | - | -
maltose transport via PEP:Pyr PTS | Maltose [extracellular space] + Phosphoenolpyruvate [cytosol] -> Maltose 6-phosphate [cytosol] + Pyruvate [cytosol] | several | - | unknown gene and CLM_RS18505 and (CLM_RS08705 or CLM_RS01565 or CLM_RS01620 or CLM_RS01525) and (CLM_RS01620 or CLM_RS01565 or CLM_RS01525 or CLM_RS08705) | -
D-mannose transport via PEP:Pyr PTS | D-Mannose [extracellular space] + Phosphoenolpyruvate [cytosol] -> D-Mannose 6-phosphate [cytosol] + Pyruvate [cytosol] | several | - | CLM_RS15190 or (CLM_RS18505 and unknown gene and CLM_RS15185 and unknown genes | -
L-methionyl-L-alanine transport via ABC system | ATP [cytosol] + H2O [cytosol] + L-methionyl-L-alanine [extracellular space] -> ADP [cytosol] + H+ [cytosol] + L-methionyl-L-alanine [cytosol] + phosphate [cytosol] | several | - | (CLM_RS16820 or CLM_RS07255) or (CLM_RS06495 or CLM_RS16830 or CLM_RS07245) or (CLM_RS07250 or CLM_RS16825) or CLM_RS04455 or (CLM_RS09025 or CLM_RS07235 or CLM_RS17505 or CLM_RS06505 or CLM_RS16840) | -
D-methionine transport via ABC system | ATP [cytosol] + H2O [cytosol] + D-Methionine [extracellular space] -> ADP [cytosol] + H+ [cytosol] + D-Methionine [cytosol] + phosphate [cytosol] | several | - | (CLM_RS08195 or CLM_RS05845) and unknown gene and (CLM_RS05855 or CLM_RS05850 or CLM_RS08200) | -
L-methionine S-oxide transport via ABC system | ATP [cytosol] + H2O [cytosol] + L-Methionine Sulfoxide [extracellular space] -> ADP [cytosol] + H+ [cytosol] + L-Methionine Sulfoxide [cytosol] + phosphate [cytosol] | several | - | (CLM_RS05850 or CLM_RS05855 or CLM_RS08200) and unknown gene and (CLM_RS08195 or CLM_RS05845) | -
L-methionine R-oxide transport via ABC system | ATP [cytosol] + H2O [cytosol] + L-methionine-R-sulfoxide [extracellular space] -> ADP [cytosol] + H+ [cytosol] + L-methionine-R-sulfoxide [cytosol] + phosphate [cytosol] | several | - | (CLM_RS08200 or CLM_RS05850 or CLM_RS05855) and unknown gene and (CLM_RS05845 or CLM_RS08195) | -
L-methionine transport via ABC system | ATP [cytosol] + H2O [cytosol] + L-methionine [extracellular space] -> ADP [cytosol] + H+ [cytosol] + L-methionine [cytosol] + phosphate [cytosol] | several | - | 536232.3.1143_23.peg or 536232.3.1144_24.peg or 536232.3.1145_25.peg or 536232.3.1213_23.peg or 536232.3.1618_23.peg or 536232.3.1619_24.peg or 536232.3.1620_25.peg or 536232.3.703_23.peg | -
L-methionine reversible transport via proton symport | H+ [extracellular space] + L-methionine [extracellular space] <-> H+ [cytosol] + L-methionine [cytosol] | several | - | 536232.3.1611.peg or 536232.3.3656.peg | -
Menaquinone secretion (menaquinone 7) | Menaquinone 7 [extracellular space] -> Menaquinone 7 [cytosol] | several | - | - | -
mannitol transport via PEP:Pyr PTS | D-Mannitol [extracellular space] + Phosphoenolpyruvate [cytosol] -> D-Mannitol 1-phosphate [cytosol] + Pyruvate [cytosol] | several | - | unknown genes and CLM_RS18505 and unknown genes | -
manganese transport in via proton symport | H+ [extracellular space] + Mn2+ [extracellular space] -> H+ [cytosol] + Mn2+ [cytosol] | several | - | - | -
MOPS transport via ABC system | ATP [cytosol] + H2O [cytosol] + 3-(n-Morpholino)Propanesulfonic Acid [extracellular space] -> ADP [cytosol] + H+ [cytosol] + 3-(n-Morpholino)Propanesulfonic Acid [cytosol] + phosphate [cytosol] | several | - | unknown gene and CLM_RS17355 and CLM_RS07305 | -
methanesulfonate transport via ABC system (periplasm) | ATP [cytosol] + H2O [cytosol] + methanesulfonate [extracellular space] -> ADP [cytosol] + H+ [cytosol] + methanesulfonate [cytosol] + phosphate [cytosol] | several | - | unknown gene and CLM_RS17355 and CLM_RS07305 | -
Nicotinic acid transport in via ABC transporter | ATP [cytosol] + H2O [cytosol] + Nicotinate [extracellular space] -> ADP [cytosol] + H+ [cytosol] + Nicotinate [cytosol] + phosphate [cytosol] | several | - | 536232.3.2829.peg | -
Sodium Proton Antiporter (H:Na Is 1:1) | H+ [extracellular space] + Sodium [cytosol] <-> H+ [cytosol] + Sodium [extracellular space] | several | - | CLM_RS02015 or CLM_RS02350 or (CLM_RS02350 and unknown gene) | -
Transport of Ammonium ion | Ammonium [extracellular space] <-> Ammonium [cytosol] | several | 3.2.1.18 | - | -
nitrite transport in via proton symport, reversible | H+ [extracellular space] + Nitrite [extracellular space] <-> H+ [cytosol] + Nitrite [cytosol] | several | - | 536232.3.1007.peg | -
O2 transport in via diffusion | O2 [extracellular space] -> O2 [cytosol] | several | - | - | -
Octadecanoate transport via proton symport | H+ [extracellular space] + octadecanoate (n-C18:0) [extracellular space] -> H+ [cytosol] + octadecanoate (n-C18:0) [cytosol] | several | - | - | -
phenylacetate transport in via proton symporter | H+ [extracellular space] + phenylacetate [extracellular space] <-> H+ [cytosol] + phenylacetate [cytosol] | several | - | - | -
Lead (Pb+2) ABC transporter | ATP [cytosol] + H2O [cytosol] + Lead [cytosol] -> ADP [cytosol] + H+ [cytosol] + Lead [extracellular space] + phosphate [cytosol] | several | - | CLM_RS06915 or CLM_RS06905 or CLM_RS10945 | -
p-cresol transport via proton symport | H+ [extracellular space] + p-Cresol [extracellular space] <-> H+ [cytosol] + p-Cresol [cytosol] | several | - | - | -
L-phenylalanine reversible transport via proton symport | H+ [extracellular space] + L-phenylalanine [extracellular space] <-> H+ [cytosol] + L-phenylalanine [cytosol] | several | - | - | -
Phenylpyruvate transport in via proton symport reversible | H+ [extracellular space] + keto-phenylpyruvate [extracellular space] <-> H+ [cytosol] + keto-phenylpyruvate [cytosol] | several | - | - | -
phosphate transport via ABC system | ATP [cytosol] + H2O [cytosol] + phosphate [extracellular space] -> ADP [cytosol] + H+ [cytosol] + 2 phosphate [cytosol] | several | 3.6.3.27 | (CLM_RS02135 or CLM_RS13330) and (CLM_RS13315 or CLM_RS02150) and (CLM_RS02145 or CLM_RS13320) and (CLM_RS13325 or CLM_RS02140) | -
PIt7ir | 3 Sodium [extracellular space] + phosphate [extracellular space] -> 3 Sodium [cytosol] + phosphate [cytosol] | several | - | CLM_RS18535 | -
Pantothenate transport via ECF transporter | ATP [cytosol] + H2O [cytosol] + (R)-Pantothenate [extracellular space] -> ADP [cytosol] + H+ [cytosol] + phosphate [cytosol] + (R)-Pantothenate [cytosol] | several | - | - | -
Propionate transport via proton symport reversible | H+ [cytosol] + Propionate [cytosol] <-> H+ [extracellular space] + Propionate [extracellular space] | several | - | - | -
L-proline transport via ABC system | ATP [cytosol] + H2O [cytosol] + L-proline [extracellular space] -> ADP [cytosol] + H+ [cytosol] + phosphate [cytosol] + L-proline [cytosol] | several | - | CLM_RS08860 | -
L-Proline Reversible Transport via Proton Symport | H+ [extracellular space] + L-proline [extracellular space] <-> H+ [cytosol] + L-proline [cytosol] | several | - | - | -
Putrescine-ABC transport | ATP [cytosol] + H2O [cytosol] + Putrescine [extracellular space] -> ADP [cytosol] + H+ [cytosol] + phosphate [cytosol] + Putrescine [cytosol] | several | 3.6.3.31 | unknown gene and (CLM_RS03120 or CLM_RS05970) and CLM_RS03125 and unknown genes and CLM_RS03130 and unknown gene | -
Pyridoxamine transport via ECF transporter | ATP [cytosol] + H2O [cytosol] + Pyridoxamine [extracellular space] -> ADP [cytosol] + H+ [cytosol] + phosphate [cytosol] + Pyridoxamine [cytosol] | several | - | - | -
Pyridoxine transport via ECF transporter | ATP [cytosol] + H2O [cytosol] + Pyridoxine [extracellular space] -> ADP [cytosol] + H+ [cytosol] + phosphate [cytosol] + Pyridoxine [cytosol] | several | - | 536232.3.3555_18.peg | -
riboflavin transport in via proton symport | H+ [extracellular space] + Riboflavin [extracellular space] -> H+ [cytosol] + Riboflavin [cytosol] | several | - | CLM_RS01040 | -
Postulated Transport Reaction | Riboflavin [extracellular space] <-> Riboflavin [cytosol] | several | - | 536232.3.674.peg | -
Riboflavin Transport (ATP Dependent) | ATP [cytosol] + H2O [cytosol] + Riboflavin [extracellular space] -> ADP [cytosol] + H+ [cytosol] + phosphate [cytosol] + Riboflavin [cytosol] | several | - | 536232.3.170.peg | -
salicin transport via PEP:Pyr PTS | Phosphoenolpyruvate [cytosol] + Salicin [extracellular space] -> Pyruvate [cytosol] + Salicin 6-phosphate [cytosol] | several | - | unknown gene and (CLM_RS04760 or CLM_RS03610) and CLM_RS18505 and (CLM_RS04760 or CLM_RS03610) and (CLM_RS03610 or CLM_RS04760) | -
D sorbitol transport via PEPPyr PTS | Phosphoenolpyruvate [cytosol] + D-glucitol [extracellular space] -> Pyruvate [cytosol] + D-Sorbitol 6-phosphate [cytosol] | several | - | CLM_RS18385 and unknown gene and CLM_RS18505 and CLM_RS18395 and CLM_RS18390 | -
L-serine reversible transport via proton symport | H+ [extracellular space] + L-serine [extracellular space] <-> H+ [cytosol] + L-serine [cytosol] | several | - | - | -
sulfate transport in via proton symport | H+ [extracellular space] + sulfate [extracellular space] <-> H+ [cytosol] + sulfate [cytosol] | several | - | CLM_RS17980 | -
spermidine transport via ABC system | ATP [cytosol] + H2O [cytosol] + Spermidine [extracellular space] -> ADP [cytosol] + H+ [cytosol] + phosphate [cytosol] + Spermidine [cytosol] | several | 3.6.3.31 | unknown gene and CLM_RS03130 and unknown genes and CLM_RS03125 and unknown gene and (CLM_RS03120 or CLM_RS05970) | -
Succinate transport via diffusion | Succinate [cytosol] <-> Succinate [extracellular space] | several | - | - | -
sucrose transport via PEP:Pyr PTS | Phosphoenolpyruvate [cytosol] + Sucrose [extracellular space] -> Pyruvate [cytosol] + Sucrose 6-phosphate [cytosol] | several | 2.7.1.69 | unknown genes and CLM_RS18505 and unknown gene | -
sulfoacetate transport via ABC system | ATP [cytosol] + H2O [cytosol] + sulfoacetate [extracellular space] -> ADP [cytosol] + H+ [cytosol] + phosphate [cytosol] + sulfoacetate [cytosol] | several | - | unknown gene and CLM_RS17355 and CLM_RS07305 | -
taurine transport via ABC system | ATP [cytosol] + H2O [cytosol] + Taurine [extracellular space] -> ADP [cytosol] + H+ [cytosol] + phosphate [cytosol] + Taurine [cytosol] | several | 3.6.3.36 | (unknown gene and CLM_RS07305 and CLM_RS17355) or CLM_RS07295 | -
thiamine transport via ABC system | ATP [cytosol] + H2O [cytosol] + Thiamin [extracellular space] -> ADP [cytosol] + H+ [cytosol] + phosphate [cytosol] + Thiamin [cytosol] | several | - | 536232.3.3404_25.peg or 536232.3.3405_24.peg | -
L-threonine reversible transport via proton symport | H+ [extracellular space] + L-threonine [extracellular space] <-> H+ [cytosol] + L-threonine [cytosol] | several | - | - | -
Trimethylamine transport via proton symport, reversible | H+ [extracellular space] + trimethylamine [extracellular space] <-> H+ [cytosol] + trimethylamine [cytosol] | several | - | - | -
trehalose transport via PEP:Pyr PTS | Phosphoenolpyruvate [cytosol] + Trehalose [extracellular space] -> Pyruvate [cytosol] + alpha,alpha-Trehalose 6-phosphate [cytosol] | several | 2.7.1.69 | unknown gene and CLM_RS18505 and CLM_RS10445 and CLM_RS10445 | -
L-tryptophan reversible transport via proton symport | H+ [extracellular space] + L-tryptophan [extracellular space] <-> H+ [cytosol] + L-tryptophan [cytosol] | several | - | 536232.3.3151_18.peg | -
L-tyrosine reversible transport via proton symport | H+ [extracellular space] + L-tyrosine [extracellular space] <-> H+ [cytosol] + L-tyrosine [cytosol] | several | - | - | -
uracil transport in via proton symport | H+ [extracellular space] + uracil [extracellular space] -> H+ [cytosol] + uracil [cytosol] | several | - | CLM_RS08100 or WP_003358007.1 | -
Urea Transport via Facilitate Diffusion | Urea [extracellular space] <-> Urea [cytosol] | several | - | - | -
L-valine transport via ABC system | ATP [cytosol] + H2O [cytosol] + L-valine [extracellular space] -> ADP [cytosol] + H+ [cytosol] + phosphate [cytosol] + L-valine [cytosol] | several | - | 536232.3.469_22.peg or 536232.3.470_23.peg or 536232.3.471_26.peg or 536232.3.472_25.peg or 536232.3.473_24.peg | -
L-valine reversible transport via proton symport | H+ [extracellular space] + L-valine [extracellular space] <-> H+ [cytosol] + L-valine [cytosol] | several | - | CLM_RS17605 or CLM_RS04445 or CLM_RS04450 or CLM_RS17650 or CLM_RS11345 | -
L-Valine Transport in via Sodium Symport | Sodium [extracellular space] + L-valine [extracellular space] -> Sodium [cytosol] + L-valine [cytosol] | several | - | 536232.3.866_27.peg | -
xanthine transport in via proton symport | H+ [extracellular space] + Xanthine [extracellular space] -> H+ [cytosol] + Xanthine [cytosol] | several | - | 536232.3.2257.peg or 536232.3.3119.peg | -
D-Xylose Reversible Transport | aldehydo-D-xylose [extracellular space] <-> aldehydo-D-xylose [cytosol] | several | - | CLM_RS06370 | -
Major Facilitator (Mfs) Tcdb:2.A.18.6.3 | L-glutamate [extracellular space] + Sodium [extracellular space] -> L-glutamate [cytosol] + Sodium [cytosol] | several | - | (CLM_RS03645 or CLM_RS01335) or (CLM_RS10320 or CLM_RS03140) | -
Major Facilitator(MFS) TCDB:2.A.1.14.6 | Chloride [extracellular space] <-> Chloride [cytosol] | several | - | - | -
7-Aminoclonazepam transport, reversible, hypothetical reaction | 7-Aminoclonazepam [extracellular space] <-> 7-Aminoclonazepam [cytosol] | several | - | - | -
7-Amino Nitrozepam transport, reversible, hypothetical reaction | 7-Amino Nitrozepam [extracellular space] <-> 7-Amino Nitrozepam [cytosol] | several | - | - | -
Chloramphenicol transport, reversible, hypothetical reaction | Chloramphenicol [extracellular space] <-> Chloramphenicol [cytosol] | several | - | - | -
Clonazepam transport, reversible, hypothetical reaction | Clonazepam [extracellular space] <-> Clonazepam [cytosol] | several | - | - | -
Nitrosochloramphenicol transport, reversible, hypothetical reaction | Nitrosochloramphenicol [extracellular space] <-> Nitrosochloramphenicol [cytosol] | several | - | - | -
Nitrazepam transport, reversible, hypothetical reaction | Nitrazepam, Benzalin, Neozepam [extracellular space] <-> Nitrazepam, Benzalin, Neozepam [cytosol] | several | - | - | -
Copper transport via ABC system | ATP [cytosol] + Cu2+ [extracellular space] + H2O [cytosol] -> ADP [cytosol] + Cu2+ [cytosol] + H+ [cytosol] + phosphate [cytosol] | several | 3.6.3.4 | CLM_RS10945 or CLM_RS06905 or CLM_RS06915 | -
Copper export via ATPase | ATP [cytosol] + Cu2+ [cytosol] + H2O [cytosol] -> ADP [cytosol] + Cu2+ [extracellular space] + H+ [cytosol] + phosphate [cytosol] | several | 3.6.3, 3.6.3.4 | CLM_RS10945 or CLM_RS06905 or CLM_RS06915 | -
Folate Transport by ABCa11 | ATP [cytosol] + Folate [cytosol] + H2O [cytosol] -> ADP [cytosol] + Folate [extracellular space] + H+ [cytosol] + phosphate [cytosol] | several | - | 536232.3.3704_27.peg or 536232.3.3705_27.peg or 536232.3.852_25.peg | -
Folate Transport via Proton Symport | Folate [extracellular space] + H+ [extracellular space] <-> Folate [cytosol] + H+ [cytosol] | several | - | - | -
magnesium transport via ABC system | ATP [cytosol] + H2O [cytosol] + magnesium [extracellular space] -> ADP [cytosol] + H+ [cytosol] + magnesium [cytosol] + phosphate [cytosol] | several | 3.6.3.2 | - | -
magnesium transport in/out via permease (no H+) | magnesium [cytosol] <-> magnesium [extracellular space] | several | - | (WP_003384427.1 or WP_003356043.1) or (CLM_RS00375 or CLM_RS13980) | -

Subsystem: Transport, extracellular